A KEGG organism pathway
Organism: Halomonas sp. NyZ770 (Prokaryotes > Bacteria > other Gammaproteobacteria > Halomonas)
Genes are placed on KEGG's reference pathway by orthology. The organism may not use every step.
Only part of this genome's gene assignments is listed here.

[Genes]
- xthA (LG409_07470): exodeoxyribonuclease III [K01142; EC 3.1.11.2]
- xth (LG409_18360): exodeoxyribonuclease III [K01142; EC 3.1.11.2]
- nfo (LG409_07840): deoxyribonuclease IV [K01151; EC 3.1.21.2]
- ligB (LG409_00320): DNA ligase (NAD+) [K01972; EC 6.5.1.2]
- ligA (LG409_14340): DNA ligase (NAD+) [K01972; EC 6.5.1.2]
- polA (LG409_02860): DNA polymerase I [K02335; EC 2.7.7.7]
- mutY (LG409_02515): A/G-specific adenine glycosylase [K03575; EC 3.2.2.31]
- ung (LG409_09740): uracil-DNA glycosylase [K03648; EC 3.2.2.27]
- nei (LG409_08685): endonuclease VIII [K05522; EC 3.2.2.-, 4.2.99.18]
- LG409_02180: DHHA1 domain-containing protein [K07462; EC 3.1.-.-]
- mutM (LG409_15690): formamidopyrimidine-DNA glycosylase [K10563; EC 3.2.2.23, 4.2.99.18]
- nth (LG409_08325): endonuclease III [K10773; EC 3.2.2.-, 4.2.99.18]

The pathway described above: Base excision repair - Halomonas sp. NyZ770
KEGG pathway hany03410
Class: Genetic Information Processing > Replication and repair
